PlantCellRBA_with_BIGGid (RBAgroup/RBA-models): Mitochondrial transport of nucleotides
Organism: Arabidopsis thaliana
21 reactions and 12 genes.

1. ADP/ATP carrier mitochondrial
   ADP [cytosol] + ATP [mitochondrion] → ATP [cytosol] + ADP [mitochondrion]
   Genes: (ADNT1 [AT4G01100]) or (AAC1 [AT3G08580]) or (AAC2 [AT5G13490]) or (AAC3 [AT4G28390]) or (APC2 [AT5G51050]) or (AT5G64970)

2. P/ATP carrier mitochondrial
   ATP [cytosol] + Orthophosphate [mitochondrion] + Mg2+ [cytosol] → ATP [mitochondrion] + Orthophosphate [cytosol] + Mg [mitochondrion]
   Genes: (APC1 [AT5G61810]) or (AT1G78180) or (AT3G55640) or (APC3 [AT5G07320]) or (APC2 [AT5G51050]) or (AT5G64970)

3. GDP/GTP carrier mitochondrial
   Guanosine triphosphate [cytosol] + Guanosine diphosphate [mitochondrion] ⇌ Guanosine triphosphate [mitochondrion] + Guanosine diphosphate [cytosol]
   Genes: unknown_gene

4. UDP/UTP carrier mitochondrial
   Uridine triphosphate [cytosol] + Uridine diphosphate [mitochondrion] ⇌ Uridine triphosphate [mitochondrion] + Uridine diphosphate [cytosol]
   Genes: unknown_gene

5. CDP/CTP carrier mitochondrial
   Cytidine triphosphate [cytosol] + Cytidine diphosphate [mitochondrion] ⇌ Cytidine triphosphate [mitochondrion] + Cytidine diphosphate [cytosol]
   Genes: unknown_gene

6. Brittle1 protein transporter (ADP) mitochondrial
   ADP [mitochondrion] → ADP [cytosol]
   Genes: (SHS1 [AT4G32400]) or (AT1G78180) or (AT3G55640) or (APC3 [AT5G07320]) or (APC2 [AT5G51050]) or (AT5G64970)

7. Brittle1 protein transporter (ATP) mitochondrial
   ATP [mitochondrion] → ATP [cytosol]
   Genes: (SHS1 [AT4G32400]) or (AT1G78180) or (AT3G55640) or (APC3 [AT5G07320]) or (APC2 [AT5G51050]) or (AT5G64970)

8. GMP import in mitochondria
   Guanosine 5-phosphate [cytosol] → Guanosine 5-phosphate [mitochondrion]
   Genes: unknown_gene

9. CMP import in mitochondria
   Cytidine monophosphate [cytosol] → Cytidine monophosphate [mitochondrion]
   Genes: unknown_gene

10. UMP import in mitochondria
   Uridine 5-phosphate [cytosol] → Uridine 5-phosphate [mitochondrion]
   Genes: unknown_gene

11. dGTP import in mitochondria
   2-Deoxyguanosine 5-triphosphate [cytosol] + ATP [mitochondrion] → 2-Deoxyguanosine 5-diphosphate [mitochondrion] + ATP [cytosol]
   Genes: unknown_gene

12. dCTP import in mitochondria
   2-Deoxycytidine 5-triphosphate [cytosol] + ATP [mitochondrion] → 2-Deoxycytidine 5-diphosphate [mitochondrion] + ATP [cytosol]
   Genes: unknown_gene

13. dTTP import in mitochondria
   2-Deoxythymidine 5-triphosphate [cytosol] + ATP [mitochondrion] → 2-Deoxythymidine 5-diphosphate [mitochondrion] + ATP [cytosol]
   Genes: unknown_gene

14. AMP/ATP carrier mitochondrial
   Adenosine 5-phosphate [cytosol] + ATP [mitochondrion] → ATP [cytosol] + Adenosine 5-phosphate [mitochondrion]
   Genes: (ADNT1 [AT4G01100]) or (AT1G78180) or (AT3G55640) or (APC3 [AT5G07320]) or (APC2 [AT5G51050]) or (AT5G64970)

15. Brittle1 protein transporter (AMP) mitochondrial
   Adenosine 5-phosphate [mitochondrion] → Adenosine 5-phosphate [cytosol]
   Genes: (SHS1 [AT4G32400]) or (AT1G78180) or (AT3G55640) or (APC3 [AT5G07320]) or (APC2 [AT5G51050]) or (AT5G64970)

16. AMP/ADP carrier mitochondrial
   Adenosine 5-phosphate [cytosol] + ADP [mitochondrion] → ADP [cytosol] + Adenosine 5-phosphate [mitochondrion]
   Genes: (ADNT1 [AT4G01100]) or (AT1G78180) or (AT3G55640) or (APC3 [AT5G07320]) or (APC2 [AT5G51050]) or (AT5G64970)

17. AMP import
   Adenosine 5-phosphate [cytosol] ⇌ Adenosine 5-phosphate [mitochondrion]
   Genes: unknown_gene

18. dADP/dATP carrier mitochondrial
   2-Deoxyadenosine 5-diphosphate [cytosol] + 2-Deoxyadenosine 5-diphosphate [mitochondrion] → 2-Deoxyadenosine 5-triphosphate [cytosol] + 2-Deoxyadenosine 5-diphosphate [mitochondrion]
   Genes: (ADNT1 [AT4G01100]) or (AT1G78180) or (AT3G55640) or (APC3 [AT5G07320]) or (APC2 [AT5G51050]) or (AT5G64970)

19. dAMP/dADP carrier mitochondrial
   2-Deoxyadenosine 5-phosphate [cytosol] + 2-Deoxyadenosine 5-diphosphate [mitochondrion] → 2-Deoxyadenosine 5-diphosphate [cytosol] + 2-Deoxyadenosine 5-phosphate [mitochondrion]
   Genes: (ADNT1 [AT4G01100]) or (AT1G78180) or (AT3G55640) or (APC3 [AT5G07320]) or (APC2 [AT5G51050]) or (AT5G64970)

20. dATP import in mitochondria
   2-Deoxyadenosine 5-triphosphate [cytosol] + ATP [mitochondrion] → 2-Deoxyadenosine 5-diphosphate [mitochondrion] + ATP [cytosol]
   Genes: unknown_gene

21. dAMP/dATP carrier mitochondrial
   2-Deoxyadenosine 5-phosphate [cytosol] + 2-Deoxyadenosine 5-diphosphate [mitochondrion] → 2-Deoxyadenosine 5-triphosphate [cytosol] + 2-Deoxyadenosine 5-phosphate [mitochondrion]
   Genes: (ADNT1 [AT4G01100]) or (AT1G78180) or (AT3G55640) or (APC3 [AT5G07320]) or (APC2 [AT5G51050]) or (AT5G64970)

Genes: ADNT1, AAC1, AAC2, AAC3, APC2, AT5G64970, AT1G78180, AT3G55640, APC3, APC1, unknown_gene, SHS1